# Benzoate degradation - Sulfolobus acidocaldarius DSM 639
KEGG pathway sai00362
Organism: Sulfolobus acidocaldarius DSM 639 (Prokaryotes > Archaea > Thermoproteota > Sulfolobus)
Genes are placed on KEGG's reference pathway by orthology. The organism may not use every step.
Class: Metabolism > Xenobiotics biodegradation and metabolism

## Reactions
- Cyclohexane-1-carboxylate => trans-4-Hydroxycyclohexanecarboxylate. Cyclohexane-1-carboxylate + 2 Reduced ferredoxin + Oxygen + 2 H+ <=> trans-4-Hydroxycyclohexanecarboxylate + 2 Oxidized ferredoxin + H2O (R13327, EC 1.14.15.40). Catalysed by 3-phenylpropionate/trans-cinnamate dioxygenase ferredoxin reductase component: Saci_2287.
- 2-Maleylacetate => 3-Oxoadipate. 3-Oxoadipate + NAD+ <=> 2-Maleylacetate + NADH + H+ (R02988, EC 1.3.1.32). Catalysed by maleylacetate reductase: Saci_1087.
- 3-Oxoadipyl-CoA => Succinyl-CoA + Acetyl-CoA. Succinyl-CoA + Acetyl-CoA <=> CoA + 3-Oxoadipyl-CoA (R00829, EC 2.3.1.16). Catalysed by acetyl-CoA acyltransferase: Saci_1114.
- 2-Maleylacetate => 3-Oxoadipate. 3-Oxoadipate + NADP+ <=> 2-Maleylacetate + NADPH + H+ (R02989, EC 1.3.1.32). Catalysed by maleylacetate reductase: Saci_1087.
- 2-Carboxy-2,5-dihydro-5-oxofuran-2-acetate <=> 2-Oxo-2,3-dihydrofuran-5-acetate. 2-Carboxy-2,5-dihydro-5-oxofuran-2-acetate <=> 2-Oxo-2,3-dihydrofuran-5-acetate + CO2 (R03470, EC 4.1.1.44). Catalysed by 4-carboxymuconolactone decarboxylase: Saci_1814.
- 3-Oxopimeloyl-CoA => Glutaryl-CoA. 3-Oxopimeloyl-CoA + CoA <=> Glutaryl-CoA + Acetyl-CoA (R05586, EC 2.3.1.16). Catalysed by acetyl-CoA acyltransferase: Saci_1114.
- Crotonoyl-CoA => (S)-3-Hydroxybutanoyl-CoA. (S)-3-Hydroxybutanoyl-CoA <=> Crotonoyl-CoA + H2O (R03026, EC 4.2.1.17). Catalysed by enoyl-CoA hydratase: paaF (Saci_2286).
- (S)-3-Hydroxybutanoyl-CoA => Acetoacetyl-CoA. (S)-3-Hydroxybutanoyl-CoA + NADP+ <=> Acetoacetyl-CoA + NADPH + H+ (R01976, EC 1.1.1.157). Catalysed by 3-hydroxybutyryl-CoA dehydrogenase: Saci_1078.
- Acetoacetyl-CoA => Acetyl-CoA. 2 Acetyl-CoA <=> CoA + Acetoacetyl-CoA (R00238, EC 2.3.1.16, 2.3.1.9). Catalysed by acetyl-CoA C-acetyltransferase: Saci_1114, Saci_0963, Saci_1121, acaB1 (Saci_1361), Saci_1728, Saci_2209, Saci_2232, Saci_2233, Saci_2288.
